One subsystem of AGORA2 Bacteroides intestinalis KLE1704, a genome-scale metabolic model of Bacteroides intestinalis KLE1704, version 2.01: 102 reactions and 24 genes (part 2 of 2).

reaction | equation | compartment | EC | gene rule | PMID
11-methyl-trans-dodec-2-enoyl-ACPNAD+ oxidoreductase (A-specific) | 11-methyl-trans-dodec-2-enoyl-ACP + H+ + NADH -> 11-methyl-dodecanoyl-ACP + NAD+ | cytosol | 1.3.1.9 | Bacteroides_intestinalis_KLE1704__.RAST.CDS.2437 | -
4-methyl-3-oxo-hexanoyl-ACPmalonyl-[acyl-carrier-protein] C-acyltransferase (decarboxylating) | 2-methylbutanoyl-ACP,2-methylbutyryl-ACP + H+ + Malonyl-[acyl-carrier protein] -> 4-methyl-3-oxo-hexanoyl-ACP + acyl carrier protein + CO2 | cytosol | 2.3.1.41 | (Bacteroides_intestinalis_KLE1704__.RAST.CDS.3290 or Bacteroides_intestinalis_KLE1704__.RAST.CDS.5500 or Bacteroides_intestinalis_KLE1704__.RAST.CDS.78 or Bacteroides_intestinalis_KLE1704__.RAST.CDS.516) and (Bacteroides_intestinalis_KLE1704__.RAST.CDS.4723 or Bacteroides_intestinalis_KLE1704__.RAST.CDS.2592 or Bacteroides_intestinalis_KLE1704__.RAST.CDS.2590) | -
4-methyl-3-oxo-hexanoyl-ACPNADP+ oxidoreductase | 4-methyl-3-oxo-hexanoyl-ACP + H+ + NADPH <-> 4-methyl-3-hydroxy-hexanoyl-ACP + NADP+ | cytosol | 1.1.1.100 | Bacteroides_intestinalis_KLE1704__.RAST.CDS.4255 or Bacteroides_intestinalis_KLE1704__.RAST.CDS.832 or Bacteroides_intestinalis_KLE1704__.RAST.CDS.2593 or Bacteroides_intestinalis_KLE1704__.RAST.CDS.1365 or Bacteroides_intestinalis_KLE1704__.RAST.CDS.2583 or Bacteroides_intestinalis_KLE1704__.RAST.CDS.1196 or Bacteroides_intestinalis_KLE1704__.RAST.CDS.81 | -
4-methyl-3-hydroxy-hexanoyl-ACP hydro-lyase | 4-methyl-3-hydroxy-hexanoyl-ACP -> 4-methyl-trans-hex-2-enoyl-ACP + H2O | cytosol | 4.2.1.59 | - | -
4-methyl-trans-hex-2-enoyl-ACPNAD+ oxidoreductase (A-specific) | 4-methyl-trans-hex-2-enoyl-ACP + H+ + NADH -> 4-methyl-hexanoyl-ACP + NAD+ | cytosol | 1.3.1.9 | Bacteroides_intestinalis_KLE1704__.RAST.CDS.2437 | -
4-methyl-hexanoyl-ACPmalonyl-[acyl-carrier-protein] C-acyltransferase (decarboxylating) | 4-methyl-hexanoyl-ACP + H+ + Malonyl-[acyl-carrier protein] -> 6-methyl-3-oxo-octanoyl-ACP + acyl carrier protein + CO2 | cytosol | 2.3.1.41 | (Bacteroides_intestinalis_KLE1704__.RAST.CDS.516 or Bacteroides_intestinalis_KLE1704__.RAST.CDS.5500 or Bacteroides_intestinalis_KLE1704__.RAST.CDS.3290 or Bacteroides_intestinalis_KLE1704__.RAST.CDS.78) and (Bacteroides_intestinalis_KLE1704__.RAST.CDS.2590 or Bacteroides_intestinalis_KLE1704__.RAST.CDS.2592 or Bacteroides_intestinalis_KLE1704__.RAST.CDS.4723) | -
6-methyl-3-oxo-octanoyl-ACPNADP+ oxidoreductase | 6-methyl-3-oxo-octanoyl-ACP + H+ + NADPH <-> 6-methyl-3-hydroxy-octanoyl-ACP + NADP+ | cytosol | 1.1.1.100 | Bacteroides_intestinalis_KLE1704__.RAST.CDS.81 or Bacteroides_intestinalis_KLE1704__.RAST.CDS.1196 or Bacteroides_intestinalis_KLE1704__.RAST.CDS.2583 or Bacteroides_intestinalis_KLE1704__.RAST.CDS.1365 or Bacteroides_intestinalis_KLE1704__.RAST.CDS.2593 or Bacteroides_intestinalis_KLE1704__.RAST.CDS.832 or Bacteroides_intestinalis_KLE1704__.RAST.CDS.4255 | -
6-methyl-3-hydroxy-octanoyl-ACP hydro-lyase | 6-methyl-3-hydroxy-octanoyl-ACP -> 6-methyl-trans-oct-2-enoyl-ACP + H2O | cytosol | 4.2.1.59 | - | -
6-methyl-trans-oct-2-enoyl-ACPNAD+ oxidoreductase (A-specific) | 6-methyl-trans-oct-2-enoyl-ACP + H+ + NADH -> 6-methyl-octanoyl-ACP + NAD+ | cytosol | 1.3.1.9 | Bacteroides_intestinalis_KLE1704__.RAST.CDS.2437 | -
6-methyl-octanoyl-ACPmalonyl-[acyl-carrier-protein] C-acyltransferase (decarboxylating) | 6-methyl-octanoyl-ACP + H+ + Malonyl-[acyl-carrier protein] -> 8-methyl-3-oxo-decanoyl-ACP + acyl carrier protein + CO2 | cytosol | 2.3.1.41 | (Bacteroides_intestinalis_KLE1704__.RAST.CDS.516 or Bacteroides_intestinalis_KLE1704__.RAST.CDS.5500 or Bacteroides_intestinalis_KLE1704__.RAST.CDS.3290 or Bacteroides_intestinalis_KLE1704__.RAST.CDS.78) and (Bacteroides_intestinalis_KLE1704__.RAST.CDS.2592 or Bacteroides_intestinalis_KLE1704__.RAST.CDS.4723 or Bacteroides_intestinalis_KLE1704__.RAST.CDS.2590) | -
8-methyl-3-oxo-decanoyl-ACPNADP+ oxidoreductase | 8-methyl-3-oxo-decanoyl-ACP + H+ + NADPH <-> 8-methyl-3-hydroxy-decanoyl-ACP + NADP+ | cytosol | 1.1.1.100 | Bacteroides_intestinalis_KLE1704__.RAST.CDS.832 or Bacteroides_intestinalis_KLE1704__.RAST.CDS.2593 or Bacteroides_intestinalis_KLE1704__.RAST.CDS.1365 or Bacteroides_intestinalis_KLE1704__.RAST.CDS.4255 or Bacteroides_intestinalis_KLE1704__.RAST.CDS.1196 or Bacteroides_intestinalis_KLE1704__.RAST.CDS.81 or Bacteroides_intestinalis_KLE1704__.RAST.CDS.2583 | -
8-methyl-3-hydroxy-decanoyl-ACP hydro-lyase | 8-methyl-3-hydroxy-decanoyl-ACP -> 8-methyl-trans-dec-2-enoyl-ACP + H2O | cytosol | 4.2.1.59 | - | -
8-methyl-trans-dec-2-enoyl-ACPNAD+ oxidoreductase (A-specific) | 8-methyl-trans-dec-2-enoyl-ACP + H+ + NADH -> 8-methyl-decanoyl-ACP + NAD+ | cytosol | 1.3.1.9 | Bacteroides_intestinalis_KLE1704__.RAST.CDS.2437 | -
8-methyl-decanoyl-ACPmalonyl-[acyl-carrier-protein] C-acyltransferase (decarboxylating) | 8-methyl-decanoyl-ACP + H+ + Malonyl-[acyl-carrier protein] -> 10-methyl-3-oxo-dodecanoyl-ACP + acyl carrier protein + CO2 | cytosol | 2.3.1.41 | (Bacteroides_intestinalis_KLE1704__.RAST.CDS.2592 or Bacteroides_intestinalis_KLE1704__.RAST.CDS.4723 or Bacteroides_intestinalis_KLE1704__.RAST.CDS.2590) and (Bacteroides_intestinalis_KLE1704__.RAST.CDS.3290 or Bacteroides_intestinalis_KLE1704__.RAST.CDS.5500 or Bacteroides_intestinalis_KLE1704__.RAST.CDS.78 or Bacteroides_intestinalis_KLE1704__.RAST.CDS.516) | -
10-methyl-3-oxo-dodecanoyl-ACPNADP+ oxidoreductase | 10-methyl-3-oxo-dodecanoyl-ACP + H+ + NADPH <-> 10-methyl-3-hydroxy-dodecanoyl-ACP + NADP+ | cytosol | 1.1.1.100 | Bacteroides_intestinalis_KLE1704__.RAST.CDS.4255 or Bacteroides_intestinalis_KLE1704__.RAST.CDS.832 or Bacteroides_intestinalis_KLE1704__.RAST.CDS.2593 or Bacteroides_intestinalis_KLE1704__.RAST.CDS.1365 or Bacteroides_intestinalis_KLE1704__.RAST.CDS.2583 or Bacteroides_intestinalis_KLE1704__.RAST.CDS.1196 or Bacteroides_intestinalis_KLE1704__.RAST.CDS.81 | -
10-methyl-3-hydroxy-dodecanoyl-ACP hydro-lyase | 10-methyl-3-hydroxy-dodecanoyl-ACP -> 10-methyl-trans-dodec-2-enoyl-ACP + H2O | cytosol | 4.2.1.59 | - | -
10-methyl-trans-dodec-2-enoyl-ACPNAD+ oxidoreductase (A-specific) | 10-methyl-trans-dodec-2-enoyl-ACP + H+ + NADH -> 10-methyl-dodecanoyl-ACP + NAD+ | cytosol | 1.3.1.9 | Bacteroides_intestinalis_KLE1704__.RAST.CDS.2437 | -
4-methyl-pentanoyl-ACPmalonyl-[acyl-carrier-protein] C-acyltransferase (decarboxylating) | 4-methyl-pentanoyl-ACP + H+ + Malonyl-[acyl-carrier protein] -> 6-methyl-3-oxo-heptanoyl-ACP + acyl carrier protein + CO2 | cytosol | 2.3.1.41 | (Bacteroides_intestinalis_KLE1704__.RAST.CDS.3290 or Bacteroides_intestinalis_KLE1704__.RAST.CDS.5500 or Bacteroides_intestinalis_KLE1704__.RAST.CDS.78 or Bacteroides_intestinalis_KLE1704__.RAST.CDS.516) and (Bacteroides_intestinalis_KLE1704__.RAST.CDS.4723 or Bacteroides_intestinalis_KLE1704__.RAST.CDS.2592 or Bacteroides_intestinalis_KLE1704__.RAST.CDS.2590) | -
6-methyl-3-oxo-heptanoyl-ACPNADP+ oxidoreductase | 6-methyl-3-oxo-heptanoyl-ACP + H+ + NADPH <-> 6-methyl-3-hydroxy-heptanoyl-ACP + NADP+ | cytosol | 1.1.1.100 | Bacteroides_intestinalis_KLE1704__.RAST.CDS.4255 or Bacteroides_intestinalis_KLE1704__.RAST.CDS.832 or Bacteroides_intestinalis_KLE1704__.RAST.CDS.2593 or Bacteroides_intestinalis_KLE1704__.RAST.CDS.1365 or Bacteroides_intestinalis_KLE1704__.RAST.CDS.2583 or Bacteroides_intestinalis_KLE1704__.RAST.CDS.1196 or Bacteroides_intestinalis_KLE1704__.RAST.CDS.81 | -
3-oxoacyl-[acyl-carrier-protein] synthase (n-C6:0) | Butyryl-ACP (n-C4:0ACP) + H+ + Malonyl-[acyl-carrier protein] -> 3-Oxohexanoyl-[acyl-carrier protein] + acyl carrier protein + CO2 | cytosol | 2.3.1.41 | ((Bacteroides_intestinalis_KLE1704__.RAST.CDS.4723 or Bacteroides_intestinalis_KLE1704__.RAST.CDS.2592 or Bacteroides_intestinalis_KLE1704__.RAST.CDS.2590) and (Bacteroides_intestinalis_KLE1704__.RAST.CDS.78 or Bacteroides_intestinalis_KLE1704__.RAST.CDS.5500 or Bacteroides_intestinalis_KLE1704__.RAST.CDS.3290 or Bacteroides_intestinalis_KLE1704__.RAST.CDS.516)) or (Bacteroides_intestinalis_KLE1704__.RAST.CDS.1200 or Bacteroides_intestinalis_KLE1704__.RAST.CDS.2584) | -
3-oxoacyl-[acyl-carrier-protein] reductase (n-C6:0) | 3-Oxohexanoyl-[acyl-carrier protein] + H+ + NADPH <-> (R)-3-Hydroxyhexanoyl-[acyl-carrier protein] + NADP+ | cytosol | 1.1.1.100 | Bacteroides_intestinalis_KLE1704__.RAST.CDS.81 or Bacteroides_intestinalis_KLE1704__.RAST.CDS.1196 or Bacteroides_intestinalis_KLE1704__.RAST.CDS.2583 or Bacteroides_intestinalis_KLE1704__.RAST.CDS.1365 or Bacteroides_intestinalis_KLE1704__.RAST.CDS.2593 or Bacteroides_intestinalis_KLE1704__.RAST.CDS.832 or Bacteroides_intestinalis_KLE1704__.RAST.CDS.4255 | -
6-methyl-heptanoyl-ACPmalonyl-[acyl-carrier-protein] C-acyltransferase (decarboxylating) | 6-methyl-heptanoyl-ACP + H+ + Malonyl-[acyl-carrier protein] -> 8-methyl-3-oxo-nonanoyl-ACP + acyl carrier protein + CO2 | cytosol | 2.3.1.41 | (Bacteroides_intestinalis_KLE1704__.RAST.CDS.4723 or Bacteroides_intestinalis_KLE1704__.RAST.CDS.2592 or Bacteroides_intestinalis_KLE1704__.RAST.CDS.2590) and (Bacteroides_intestinalis_KLE1704__.RAST.CDS.3290 or Bacteroides_intestinalis_KLE1704__.RAST.CDS.5500 or Bacteroides_intestinalis_KLE1704__.RAST.CDS.78 or Bacteroides_intestinalis_KLE1704__.RAST.CDS.516) | -
8-methyl-3-oxo-nonanoyl-ACPNADP+ oxidoreductase | 8-methyl-3-oxo-nonanoyl-ACP + H+ + NADPH <-> 8-methyl-3-hydroxy-nonanoyl-ACP + NADP+ | cytosol | 1.1.1.100 | Bacteroides_intestinalis_KLE1704__.RAST.CDS.2583 or Bacteroides_intestinalis_KLE1704__.RAST.CDS.81 or Bacteroides_intestinalis_KLE1704__.RAST.CDS.1196 or Bacteroides_intestinalis_KLE1704__.RAST.CDS.4255 or Bacteroides_intestinalis_KLE1704__.RAST.CDS.2593 or Bacteroides_intestinalis_KLE1704__.RAST.CDS.1365 or Bacteroides_intestinalis_KLE1704__.RAST.CDS.832 | -
3-oxoacyl-[acyl-carrier-protein] synthase (n-C8:0) | H+ + Hexanoyl-ACP (n-C6:0ACP) + Malonyl-[acyl-carrier protein] -> 3-Oxooctanoyl-[acyl-carrier protein] + acyl carrier protein + CO2 | cytosol | 2.3.1.41 | ((Bacteroides_intestinalis_KLE1704__.RAST.CDS.516 or Bacteroides_intestinalis_KLE1704__.RAST.CDS.78 or Bacteroides_intestinalis_KLE1704__.RAST.CDS.3290 or Bacteroides_intestinalis_KLE1704__.RAST.CDS.5500) and (Bacteroides_intestinalis_KLE1704__.RAST.CDS.2590 or Bacteroides_intestinalis_KLE1704__.RAST.CDS.2592 or Bacteroides_intestinalis_KLE1704__.RAST.CDS.4723)) or (Bacteroides_intestinalis_KLE1704__.RAST.CDS.2584 or Bacteroides_intestinalis_KLE1704__.RAST.CDS.1200) | -
3-oxoacyl-[acyl-carrier-protein] reductase (n-C8:0) | 3-Oxooctanoyl-[acyl-carrier protein] + H+ + NADPH <-> (R)-3-Hydroxyoctanoyl-[acyl-carrier protein] + NADP+ | cytosol | 1.1.1.100 | Bacteroides_intestinalis_KLE1704__.RAST.CDS.4255 or Bacteroides_intestinalis_KLE1704__.RAST.CDS.832 or Bacteroides_intestinalis_KLE1704__.RAST.CDS.1365 or Bacteroides_intestinalis_KLE1704__.RAST.CDS.2593 or Bacteroides_intestinalis_KLE1704__.RAST.CDS.2583 or Bacteroides_intestinalis_KLE1704__.RAST.CDS.1196 or Bacteroides_intestinalis_KLE1704__.RAST.CDS.81 | -
8-methyl-nonanoyl-ACPmalonyl-[acyl-carrier-protein] C-acyltransferase (decarboxylating) | 8-methyl-nonanoyl-ACP + H+ + Malonyl-[acyl-carrier protein] -> 10-methyl-3-oxo-undecanoyl-ACP + acyl carrier protein + CO2 | cytosol | 2.3.1.41 | (Bacteroides_intestinalis_KLE1704__.RAST.CDS.3290 or Bacteroides_intestinalis_KLE1704__.RAST.CDS.5500 or Bacteroides_intestinalis_KLE1704__.RAST.CDS.78 or Bacteroides_intestinalis_KLE1704__.RAST.CDS.516) and (Bacteroides_intestinalis_KLE1704__.RAST.CDS.2590 or Bacteroides_intestinalis_KLE1704__.RAST.CDS.2592 or Bacteroides_intestinalis_KLE1704__.RAST.CDS.4723) | -
10-methyl-3-oxo-undecanoyl-ACPNADP+ oxidoreductase | 10-methyl-3-oxo-undecanoyl-ACP + H+ + NADPH <-> 10-methyl-3-hydroxy-undecanoyl-ACP + NADP+ | cytosol | 1.1.1.100 | Bacteroides_intestinalis_KLE1704__.RAST.CDS.4255 or Bacteroides_intestinalis_KLE1704__.RAST.CDS.832 or Bacteroides_intestinalis_KLE1704__.RAST.CDS.1365 or Bacteroides_intestinalis_KLE1704__.RAST.CDS.2593 or Bacteroides_intestinalis_KLE1704__.RAST.CDS.2583 or Bacteroides_intestinalis_KLE1704__.RAST.CDS.1196 or Bacteroides_intestinalis_KLE1704__.RAST.CDS.81 | -
beta-ketoacyl-ACP synthase | Acetyl-ACP + H+ + Malonyl-[acyl-carrier protein] -> acyl carrier protein + Acetoacetyl-ACP + CO2 | cytosol | 2.3.1.41 | ((Bacteroides_intestinalis_KLE1704__.RAST.CDS.2592 or Bacteroides_intestinalis_KLE1704__.RAST.CDS.4723 or Bacteroides_intestinalis_KLE1704__.RAST.CDS.2590) and (Bacteroides_intestinalis_KLE1704__.RAST.CDS.78 or Bacteroides_intestinalis_KLE1704__.RAST.CDS.5500 or Bacteroides_intestinalis_KLE1704__.RAST.CDS.3290 or Bacteroides_intestinalis_KLE1704__.RAST.CDS.516)) or (Bacteroides_intestinalis_KLE1704__.RAST.CDS.1200 or Bacteroides_intestinalis_KLE1704__.RAST.CDS.2584) | -
3-oxoacyl-[acyl-carrier-protein] reductase (n-C4:0) | Acetoacetyl-ACP + H+ + NADPH <-> (3R)-3-Hydroxyacyl-[acyl-carrier protein] + NADP+ | cytosol | 1.1.1.100 | Bacteroides_intestinalis_KLE1704__.RAST.CDS.2583 or Bacteroides_intestinalis_KLE1704__.RAST.CDS.81 or Bacteroides_intestinalis_KLE1704__.RAST.CDS.1196 or Bacteroides_intestinalis_KLE1704__.RAST.CDS.4255 or Bacteroides_intestinalis_KLE1704__.RAST.CDS.2593 or Bacteroides_intestinalis_KLE1704__.RAST.CDS.1365 or Bacteroides_intestinalis_KLE1704__.RAST.CDS.832 | -
10-methyl-trans-undec-2-enoyl-ACPNAD+ oxidoreductase (A-specific) | 10-methyl-trans-undec-2-enoyl-ACP + H+ + NADH -> 10-methyl-undecanoyl-ACP + NAD+ | cytosol | 1.3.1.9 | Bacteroides_intestinalis_KLE1704__.RAST.CDS.2437 | -
enoyl-[acyl-carrier-protein] reductase (NADH) (n-C12:0) | H+ + NADH + trans-Dodec-2-enoyl-[acyl-carrier protein] -> Dodecanoyl-ACP (n-C12:0ACP) + NAD+ | cytosol | 1.3.1.9 | Bacteroides_intestinalis_KLE1704__.RAST.CDS.2437 | -
12-methyl-trans-tridec-2-enoyl-ACPNAD+ oxidoreductase (A-specific) | 12-methyl-trans-tridec-2-enoyl-ACP + H+ + NADH -> 12-methyl-tridecanoyl-ACP + NAD+ | cytosol | 1.3.1.9 | Bacteroides_intestinalis_KLE1704__.RAST.CDS.2437 | -
enoyl-[acyl-carrier-protein] reductase (NADH) (n-C14:0) | H+ + NADH + trans-Tetradec-2-enoyl-[acyl-carrier protein] -> Myristoyl-ACP (n-C14:0ACP) + NAD+ | cytosol | 1.3.1.9 | Bacteroides_intestinalis_KLE1704__.RAST.CDS.2437 | -
14-methyl-trans-pentadec-2-enoyl-ACPNAD+ oxidoreductase (A-specific) | 14-methyl-trans-pentadec-2-enoyl-ACP + H+ + NADH -> 14-methyl-pentadecanoyl-ACP + NAD+ | cytosol | 1.3.1.9 | Bacteroides_intestinalis_KLE1704__.RAST.CDS.2437 | -
enoyl-[acyl-carrier-protein] reductase (NADH) (n-C16:0) | H+ + NADH + trans-Hexadec-2-enoyl-[acyl-carrier protein] -> NAD+ + Palmitoyl-ACP (n-C16:0ACP) | cytosol | 1.3.1.9 | Bacteroides_intestinalis_KLE1704__.RAST.CDS.2437 | -
enoyl-[acyl-carrier-protein] reductase (NADH) (n-C18:0) | H+ + NADH + trans-octadec-2-enoyl-[acyl-carrier protein] -> NAD+ + Octadecanoyl-ACP (n-C18:0ACP) | cytosol | 1.3.1.9 | Bacteroides_intestinalis_KLE1704__.RAST.CDS.2437 | -
enoyl-[acyl-carrier-protein] reductase (NADH) (n-C4:0) | But-2-enoyl-[acyl-carrier protein] + H+ + NADH -> Butyryl-ACP (n-C4:0ACP) + NAD+ | cytosol | 1.3.1.9 | Bacteroides_intestinalis_KLE1704__.RAST.CDS.2437 | -
4-methyl-trans-pent-2-enoyl-ACPNAD+ oxidoreductase (A-specific) | 4-methyl-trans-pent-2-enoyl-ACP + H+ + NADH -> 4-methyl-pentanoyl-ACP + NAD+ | cytosol | 1.3.1.9 | Bacteroides_intestinalis_KLE1704__.RAST.CDS.2437 | -
enoyl-[acyl-carrier-protein] reductase (NADH) (n-C6:0) | H+ + NADH + trans-Hex-2-enoyl-[acyl-carrier protein] -> Hexanoyl-ACP (n-C6:0ACP) + NAD+ | cytosol | 1.3.1.9 | Bacteroides_intestinalis_KLE1704__.RAST.CDS.2437 | -
6-methyl-trans-hept-2-enoyl-ACPNAD+ oxidoreductase (A-specific) | 6-methyl-trans-hept-2-enoyl-ACP + H+ + NADH -> 6-methyl-heptanoyl-ACP + NAD+ | cytosol | 1.3.1.9 | Bacteroides_intestinalis_KLE1704__.RAST.CDS.2437 | -
enoyl-[acyl-carrier-protein] reductase (NADH) (n-C8:0) | H+ + NADH + trans-Oct-2-enoyl-[acyl-carrier protein] -> NAD+ + Octanoyl-ACP (n-C8:0ACP) | cytosol | 1.3.1.9 | Bacteroides_intestinalis_KLE1704__.RAST.CDS.2437 | -
8-methyl-trans-non-2-enoyl-ACPNAD+ oxidoreductase (A-specific) | 8-methyl-trans-non-2-enoyl-ACP + H+ + NADH -> 8-methyl-nonanoyl-ACP + NAD+ | cytosol | 1.3.1.9 | Bacteroides_intestinalis_KLE1704__.RAST.CDS.2437 | -
Fatty-Acid- Coenzyme A Ligase (Tetradecanoate) | ATP + CoA + tetradecanoate (n-C14:0) -> AMP + Diphosphate + Tetradecanoyl-CoA (n-C14:0CoA) | cytosol | 6.2.1.3 | Bacteroides_intestinalis_KLE1704__.RAST.CDS.3676 or Bacteroides_intestinalis_KLE1704__.RAST.CDS.3909 or Bacteroides_intestinalis_KLE1704__.RAST.CDS.80 or Bacteroides_intestinalis_KLE1704__.RAST.CDS.815 or Bacteroides_intestinalis_KLE1704__.RAST.CDS.4570 or Bacteroides_intestinalis_KLE1704__.RAST.CDS.4907 or Bacteroides_intestinalis_KLE1704__.RAST.CDS.5063 | -
C160 Fatty Acid Activation | ATP + CoA + Hexadecanoate (n-C16:0) -> AMP + Palmitoyl-CoA (n-C16:0CoA) + Diphosphate | cytosol | 6.2.1.3 | Bacteroides_intestinalis_KLE1704__.RAST.CDS.3909 or Bacteroides_intestinalis_KLE1704__.RAST.CDS.3676 or Bacteroides_intestinalis_KLE1704__.RAST.CDS.4907 or Bacteroides_intestinalis_KLE1704__.RAST.CDS.4570 or Bacteroides_intestinalis_KLE1704__.RAST.CDS.5063 or Bacteroides_intestinalis_KLE1704__.RAST.CDS.80 or Bacteroides_intestinalis_KLE1704__.RAST.CDS.815 | -
Fatty-Acid- Coenzyme A Ligase (Hexadecenoate) | ATP + CoA + Hexadecenoate (n-C16:1) <-> AMP + Hexadecenoyl-CoA (n-C16:1CoA) + Diphosphate | cytosol | - | Bacteroides_intestinalis_KLE1704__.RAST.CDS.3909 or Bacteroides_intestinalis_KLE1704__.RAST.CDS.3676 or Bacteroides_intestinalis_KLE1704__.RAST.CDS.4570 or Bacteroides_intestinalis_KLE1704__.RAST.CDS.4907 or Bacteroides_intestinalis_KLE1704__.RAST.CDS.5063 or Bacteroides_intestinalis_KLE1704__.RAST.CDS.80 or Bacteroides_intestinalis_KLE1704__.RAST.CDS.815 | -
C180 Fatty Acid Activation | ATP + CoA + octadecanoate (n-C18:0) -> AMP + Diphosphate + Stearoyl-CoA (n-C18:0CoA) | cytosol | 6.2.1.3 | Bacteroides_intestinalis_KLE1704__.RAST.CDS.3909 or Bacteroides_intestinalis_KLE1704__.RAST.CDS.3676 or Bacteroides_intestinalis_KLE1704__.RAST.CDS.4907 or Bacteroides_intestinalis_KLE1704__.RAST.CDS.4570 or Bacteroides_intestinalis_KLE1704__.RAST.CDS.5063 or Bacteroides_intestinalis_KLE1704__.RAST.CDS.80 or Bacteroides_intestinalis_KLE1704__.RAST.CDS.815 | -
C181 Fatty Acid Activation | ATP + CoA + octadecenoate (n-C18:1) -> AMP + Octadecenoyl-CoA (n-C18:1CoA) + Diphosphate | cytosol | 6.2.1.3 | Bacteroides_intestinalis_KLE1704__.RAST.CDS.815 or Bacteroides_intestinalis_KLE1704__.RAST.CDS.80 or Bacteroides_intestinalis_KLE1704__.RAST.CDS.5063 or Bacteroides_intestinalis_KLE1704__.RAST.CDS.4907 or Bacteroides_intestinalis_KLE1704__.RAST.CDS.4570 or Bacteroides_intestinalis_KLE1704__.RAST.CDS.3909 or Bacteroides_intestinalis_KLE1704__.RAST.CDS.3676 | -
fatty-acid--CoA ligase (ANTEISO15) | ATP + CoA + Fatty acid (Anteiso-C15:0) <-> fa4coa,Anteiso-C15:0 CoA Anteisopentadecanoyl-CoA + AMP + Diphosphate | cytosol | 6.2.1.3 | Bacteroides_intestinalis_KLE1704__.RAST.CDS.5063 or Bacteroides_intestinalis_KLE1704__.RAST.CDS.4570 or Bacteroides_intestinalis_KLE1704__.RAST.CDS.4907 or Bacteroides_intestinalis_KLE1704__.RAST.CDS.815 or Bacteroides_intestinalis_KLE1704__.RAST.CDS.80 or Bacteroides_intestinalis_KLE1704__.RAST.CDS.3676 or Bacteroides_intestinalis_KLE1704__.RAST.CDS.3909 | -
fatty-acid--CoA ligase (ANTEISO17) | ATP + CoA + Fatty acid (Anteiso-C17:0) <-> fa12coa,Anteiso-C17:0 CoA Anteisoheptadecanoyl-CoA + AMP + Diphosphate | cytosol | 6.2.1.3 | Bacteroides_intestinalis_KLE1704__.RAST.CDS.80 or Bacteroides_intestinalis_KLE1704__.RAST.CDS.815 or Bacteroides_intestinalis_KLE1704__.RAST.CDS.4907 or Bacteroides_intestinalis_KLE1704__.RAST.CDS.4570 or Bacteroides_intestinalis_KLE1704__.RAST.CDS.5063 or Bacteroides_intestinalis_KLE1704__.RAST.CDS.3909 or Bacteroides_intestinalis_KLE1704__.RAST.CDS.3676 | -
fatty-acid--CoA ligase (ISO14) | ATP + CoA + Fatty acid (Iso-C14:0) <-> AMP + fa1coa,Iso-C14:0 CoA Isotetradecanoyl-CoA + Diphosphate | cytosol | 6.2.1.3 | Bacteroides_intestinalis_KLE1704__.RAST.CDS.815 or Bacteroides_intestinalis_KLE1704__.RAST.CDS.80 or Bacteroides_intestinalis_KLE1704__.RAST.CDS.5063 or Bacteroides_intestinalis_KLE1704__.RAST.CDS.4907 or Bacteroides_intestinalis_KLE1704__.RAST.CDS.4570 or Bacteroides_intestinalis_KLE1704__.RAST.CDS.3676 or Bacteroides_intestinalis_KLE1704__.RAST.CDS.3909 | -
fatty-acid--CoA ligase (ISO15) | ATP + CoA + Fatty acid (Iso-C15:0) <-> AMP + fa3coa,Iso-C15:0 CoA Isopentadecanoyl-CoA + Diphosphate | cytosol | 6.2.1.3 | Bacteroides_intestinalis_KLE1704__.RAST.CDS.3909 or Bacteroides_intestinalis_KLE1704__.RAST.CDS.3676 or Bacteroides_intestinalis_KLE1704__.RAST.CDS.4907 or Bacteroides_intestinalis_KLE1704__.RAST.CDS.4570 or Bacteroides_intestinalis_KLE1704__.RAST.CDS.5063 or Bacteroides_intestinalis_KLE1704__.RAST.CDS.80 or Bacteroides_intestinalis_KLE1704__.RAST.CDS.815 | -
fatty-acid--CoA ligase (ISO16) | ATP + CoA + Fatty acid (iso-C16:0) <-> AMP + fa6coa,Iso-C16:0 CoA Isohexadecanoyl-CoA + Diphosphate | cytosol | 6.2.1.3 | Bacteroides_intestinalis_KLE1704__.RAST.CDS.80 or Bacteroides_intestinalis_KLE1704__.RAST.CDS.815 or Bacteroides_intestinalis_KLE1704__.RAST.CDS.4570 or Bacteroides_intestinalis_KLE1704__.RAST.CDS.4907 or Bacteroides_intestinalis_KLE1704__.RAST.CDS.5063 or Bacteroides_intestinalis_KLE1704__.RAST.CDS.3909 or Bacteroides_intestinalis_KLE1704__.RAST.CDS.3676 | -
fatty-acid--CoA ligase (ISO17) | ATP + CoA + Fatty acid (Iso-C17:0) <-> AMP + fa11coa, Iso-C17:0 CoA Isoheptadecanoyl-CoA + Diphosphate | cytosol | 6.2.1.3 | Bacteroides_intestinalis_KLE1704__.RAST.CDS.80 or Bacteroides_intestinalis_KLE1704__.RAST.CDS.815 or Bacteroides_intestinalis_KLE1704__.RAST.CDS.4570 or Bacteroides_intestinalis_KLE1704__.RAST.CDS.4907 or Bacteroides_intestinalis_KLE1704__.RAST.CDS.5063 or Bacteroides_intestinalis_KLE1704__.RAST.CDS.3909 or Bacteroides_intestinalis_KLE1704__.RAST.CDS.3676 | -

Subsystem: Fatty acid synthesis